A KEGG organism pathway
Organism: Loigolactobacillus backii (Prokaryotes > Bacteria > Bacilli > Loigolactobacillus)
The steps and any description are KEGG's general ones. This genome's genes are matched to them by orthology.

Reaction sequence 1:
1. Pyruvate => (S)-2-Acetolactate. (S)-2-Acetolactate + CO2 <=> 2 Pyruvate (R00226, EC 2.2.1.6). Catalysed by acetolactate synthase I/II/III large subunit: AYR52_07900, AYR52_11600; acetolactate synthase I/III small subunit: AYR52_11605.
2. (S)-2-Acetolactate <=> 3-Hydroxy-3-methyl-2-oxobutanoic acid (R05071, EC 1.1.1.86). Catalysed by ketol-acid reductoisomerase: AYR52_11615.
3. 3-Hydroxy-3-methyl-2-oxobutanoic acid => (R)-2,3-Dihydroxy-3-methylbutanoate. (R)-2,3-Dihydroxy-3-methylbutanoate + NADP+ <=> 3-Hydroxy-3-methyl-2-oxobutanoic acid + NADPH + H+ (R04440, EC 1.1.1.86). Catalysed by ketol-acid reductoisomerase: AYR52_11615.
  Alternative to steps 2-3: (S)-2-Acetolactate => (R)-2,3-Dihydroxy-3-methylbutanoate. (R)-2,3-Dihydroxy-3-methylbutanoate + NADP+ <=> (S)-2-Acetolactate + NADPH + H+ (R04439, EC 1.1.1.86). Catalysed by ketol-acid reductoisomerase: AYR52_11615.
4. (R)-2,3-Dihydroxy-3-methylbutanoate => 3-Methyl-2-oxobutanoic acid. (R)-2,3-Dihydroxy-3-methylbutanoate <=> 3-Methyl-2-oxobutanoic acid + H2O (R04441, EC 4.2.1.9). Catalysed by dihydroxy-acid dehydratase: AYR52_11590.
5. 3-Methyl-2-oxobutanoic acid <=> L-Valine. L-Valine + 2-Oxoglutarate <=> 3-Methyl-2-oxobutanoic acid + L-Glutamate (R01214, EC 2.6.1.42). Catalysed by branched-chain amino acid aminotransferase: AYR52_11635.
6. New starting compound: 2-Oxobutanoate => (S)-2-Aceto-2-hydroxybutanoate. Pyruvate + 2-Oxobutanoate <=> (S)-2-Aceto-2-hydroxybutanoate + CO2 (R08648, EC 2.2.1.6). Catalysed by acetolactate synthase I/II/III large subunit: AYR52_07900, AYR52_11600; acetolactate synthase I/III small subunit: AYR52_11605.
7. (S)-2-Aceto-2-hydroxybutanoate <=> (R)-3-Hydroxy-3-methyl-2-oxopentanoate (R05069, EC 1.1.1.86). Catalysed by ketol-acid reductoisomerase: AYR52_11615.
8. (R)-3-Hydroxy-3-methyl-2-oxopentanoate => (R)-2,3-Dihydroxy-3-methylpentanoate. (R)-2,3-Dihydroxy-3-methylpentanoate + NADP+ <=> (R)-3-Hydroxy-3-methyl-2-oxopentanoate + NADPH + H+ (R05068, EC 1.1.1.86). Catalysed by ketol-acid reductoisomerase: AYR52_11615.
9. (R)-2,3-Dihydroxy-3-methylpentanoate => (S)-3-Methyl-2-oxopentanoic acid. (R)-2,3-Dihydroxy-3-methylpentanoate <=> (S)-3-Methyl-2-oxopentanoic acid + H2O (R05070, EC 4.2.1.9). Catalysed by dihydroxy-acid dehydratase: AYR52_11590.
10. (S)-3-Methyl-2-oxopentanoic acid <=> L-Isoleucine. L-Isoleucine + 2-Oxoglutarate <=> (S)-3-Methyl-2-oxopentanoic acid + L-Glutamate (R02199, EC 2.6.1.42). Catalysed by branched-chain amino acid aminotransferase: AYR52_11635.

Reaction sequence 2:
1. Oxaloacetate + Acetyl-CoA => Citrate. Citrate + CoA <=> Acetyl-CoA + H2O + Oxaloacetate (R00351, EC 2.3.3.1, 2.3.3.5). Catalysed by citrate synthase: AYR52_04085.
2. Citrate => Isocitrate. Citrate <=> cis-Aconitate + H2O (R01325, EC 4.2.1.3). Catalysed by aconitate hydratase: AYR52_04080. Then: Isocitrate <=> cis-Aconitate + H2O (R01900, EC 4.2.1.3). Catalysed by aconitate hydratase: AYR52_04080. Alternatively: Citrate <=> Isocitrate (R01324, EC 4.2.1.3). Catalysed by aconitate hydratase: AYR52_04080.
3. Isocitrate => 2-Oxoglutarate. Isocitrate + NADP+ <=> Oxalosuccinate + NADPH + H+ (R01899, EC 1.1.1.42). Catalysed by isocitrate dehydrogenase: AYR52_09490. Then: Oxalosuccinate <=> 2-Oxoglutarate + CO2 (R00268, EC 1.1.1.42). Catalysed by isocitrate dehydrogenase: AYR52_09490. Alternatively: Isocitrate + NADP+ <=> 2-Oxoglutarate + CO2 + NADPH + H+ (R00267, EC 1.1.1.42). Catalysed by isocitrate dehydrogenase: AYR52_09490.

Reaction sequence 3:
1. L-Glutamate => N-Acetyl-L-glutamate. Acetyl-CoA + L-Glutamate <=> CoA + N-Acetyl-L-glutamate (R00259, EC 2.3.1.1). Catalysed by glutamate N-acetyltransferase / amino-acid N-acetyltransferase: AYR52_08525.
2. N-Acetyl-L-glutamate => N-Acetyl-L-glutamate 5-phosphate. ATP + N-Acetyl-L-glutamate <=> ADP + N-Acetyl-L-glutamate 5-phosphate (R02649, EC 2.7.2.8). Catalysed by acetylglutamate kinase: AYR52_08520.
3. N-Acetyl-L-glutamate 5-phosphate => N-Acetyl-L-glutamate 5-semialdehyde. N-Acetyl-L-glutamate 5-semialdehyde + Orthophosphate + NADP+ <=> N-Acetyl-L-glutamate 5-phosphate + NADPH + H+ (R03443, EC 1.2.1.38). Catalysed by N-acetyl-gamma-glutamyl-phosphate reductase: AYR52_08530.
4. N-Acetyl-L-glutamate 5-semialdehyde => N-Acetylornithine. N-Acetylornithine + 2-Oxoglutarate <=> N-Acetyl-L-glutamate 5-semialdehyde + L-Glutamate (R02283, EC 2.6.1.11). Catalysed by acetylornithine/N-succinyldiaminopimelate aminotransferase: argD (AYR52_08515).
5. N-Acetylornithine => L-Ornithine. N-Acetylornithine + L-Glutamate <=> L-Ornithine + N-Acetyl-L-glutamate (R02282, EC 2.3.1.35). Catalysed by glutamate N-acetyltransferase / amino-acid N-acetyltransferase: AYR52_08525.

Reaction sequence 4:
1. 3-Methyl-2-oxobutanoic acid + Acetyl-CoA => alpha-Isopropylmalate. alpha-Isopropylmalate + CoA <=> Acetyl-CoA + 3-Methyl-2-oxobutanoic acid + H2O (R01213, EC 2.3.3.13). Catalysed by 2-isopropylmalate synthase: AYR52_09610.
2. alpha-Isopropylmalate => (2R,3S)-3-Isopropylmalate. alpha-Isopropylmalate <=> 2-Isopropylmaleate + H2O (R03968, EC 4.2.1.33). Catalysed by 3-isopropylmalate/(R)-2-methylmalate dehydratase large subunit: AYR52_09600; 3-isopropylmalate/(R)-2-methylmalate dehydratase small subunit: leuD (AYR52_09595). Then: (2R,3S)-3-Isopropylmalate <=> 2-Isopropylmaleate + H2O (R04001, EC 4.2.1.33). Catalysed by 3-isopropylmalate/(R)-2-methylmalate dehydratase large subunit: AYR52_09600; 3-isopropylmalate/(R)-2-methylmalate dehydratase small subunit: leuD.
3. (2R,3S)-3-Isopropylmalate => 4-Methyl-2-oxopentanoate. (2R,3S)-3-Isopropylmalate + NAD+ <=> (2S)-2-Isopropyl-3-oxosuccinate + NADH + H+ (R04426, EC 1.1.1.85). Catalysed by 3-isopropylmalate dehydrogenase: AYR52_09605. Then: 4-Methyl-2-oxopentanoate + CO2 <=> (2S)-2-Isopropyl-3-oxosuccinate (R01652). Non-enzymatic.

Reaction sequence 5 (genes listed for only part of it):
1. Pyruvate => (R)-2-Methylmalate. Reaction R07399. No gene is listed for this step.
2. (R)-2-Methylmalate => 2-Methylmaleate. (R)-2-Methylmalate <=> 2-Methylmaleate + H2O (R03896, EC 4.2.1.35). Catalysed by 3-isopropylmalate/(R)-2-methylmalate dehydratase large subunit: AYR52_09600; 3-isopropylmalate/(R)-2-methylmalate dehydratase small subunit: leuD.
3. 2-Methylmaleate => D-erythro-3-Methylmalate. 2-Methylmaleate + H2O <=> D-erythro-3-Methylmalate (R03898, EC 4.2.1.35). Catalysed by 3-isopropylmalate/(R)-2-methylmalate dehydratase large subunit: AYR52_09600; 3-isopropylmalate/(R)-2-methylmalate dehydratase small subunit: leuD.
4. D-erythro-3-Methylmalate => 2-Oxobutanoate. 2-Oxobutanoate + CO2 + NADH + H+ <=> D-erythro-3-Methylmalate + NAD+ (R00994, EC 1.1.1.85). Catalysed by 3-isopropylmalate dehydrogenase: AYR52_09605.

Further reactions:
  L-Aspartate => 4-Phospho-L-aspartate. ATP + L-Aspartate <=> ADP + 4-Phospho-L-aspartate (R00480, EC 2.7.2.4). Catalysed by aspartate kinase: AYR52_05465.
  4-Phospho-L-aspartate => L-Aspartate 4-semialdehyde. L-Aspartate 4-semialdehyde + Orthophosphate + NADP+ <=> 4-Phospho-L-aspartate + NADPH + H+ (R02291, EC 1.2.1.11). Catalysed by aspartate-semialdehyde dehydrogenase: AYR52_10615.
  2-Oxoglutarate => Succinyl-CoA. 2-Oxoglutarate + CoA + NAD+ <=> Succinyl-CoA + CO2 + NADH + H+ (R08549, EC 1.2.1.105). Catalysed by dihydrolipoyl dehydrogenase: AYR52_10640.
  2-Oxoadipate => Glutaryl-CoA. 2-Oxoadipate + CoA + NAD+ <=> Glutaryl-CoA + CO2 + NADH + H+ (R01933, EC 1.2.1.-). Catalysed by dihydrolipoyl dehydrogenase: AYR52_10640.
  2-Oxoadipate <=> L-2-Aminoadipate. L-2-Aminoadipate + 2-Oxoglutarate <=> 2-Oxoadipate + L-Glutamate (R01939, EC 2.6.1.39). Catalysed by 2-aminoadipate transaminase: AYR52_11250.
  Pyruvate => Acetyl-CoA. Pyruvate + CoA + NAD+ <=> Acetyl-CoA + CO2 + NADH + H+ (R00209, EC 1.2.1.104). Catalysed by dihydrolipoyl dehydrogenase: AYR52_10640.
  (S)-2-Acetolactate => (R)-Acetoin. (S)-2-Acetolactate <=> (R)-Acetoin + CO2 (R02948, EC 4.1.1.5). Catalysed by acetolactate decarboxylase: AYR52_07895.
  3-Methyl-2-oxobutanoic acid => 2-Methylpropanoyl-CoA. 3-Methyl-2-oxobutanoic acid + CoA + NAD+ <=> 2-Methylpropanoyl-CoA + CO2 + NADH + H+ (R01210, EC 1.2.1.25). Catalysed by dihydrolipoyl dehydrogenase: AYR52_10640.
  2-Oxobutanoate <=> (S)-2-Aminobutanoate. (S)-2-Aminobutanoate + 2-Oxoglutarate <=> 2-Oxobutanoate + L-Glutamate (R10991, EC 2.6.1.42). Catalysed by branched-chain amino acid aminotransferase: AYR52_11635.
  (S)-3-Methyl-2-oxopentanoic acid => (S)-2-Methylbutanoyl-CoA. (S)-3-Methyl-2-oxopentanoic acid + CoA + NAD+ <=> (S)-2-Methylbutanoyl-CoA + CO2 + NADH + H+ (R03171, EC 1.2.1.25). Catalysed by dihydrolipoyl dehydrogenase: AYR52_10640.
  alpha-Isopropylmalate => (2R,3S)-3-Isopropylmalate. (2R,3S)-3-Isopropylmalate <=> alpha-Isopropylmalate (R10170, EC 4.2.1.33). Catalysed by 3-isopropylmalate/(R)-2-methylmalate dehydratase large subunit: AYR52_09600; 3-isopropylmalate/(R)-2-methylmalate dehydratase small subunit: leuD.
  (2R,3S)-3-Isopropylmalate => 4-Methyl-2-oxopentanoate. (2R,3S)-3-Isopropylmalate + NAD+ <=> 4-Methyl-2-oxopentanoate + CO2 + NADH + H+ (R10052, EC 1.1.1.85). Catalysed by 3-isopropylmalate dehydrogenase: AYR52_09605.
  4-Methyl-2-oxopentanoate <=> L-Leucine. L-Leucine + 2-Oxoglutarate <=> 4-Methyl-2-oxopentanoate + L-Glutamate (R01090, EC 2.6.1.42). Catalysed by branched-chain amino acid aminotransferase: AYR52_11635.
  4-Methyl-2-oxopentanoate => 3-Methylbutanoyl-CoA. 4-Methyl-2-oxopentanoate + CoA + NAD+ <=> 3-Methylbutanoyl-CoA + CO2 + NADH + H+ (R01651, EC 1.2.1.25). Catalysed by dihydrolipoyl dehydrogenase: AYR52_10640.
  L-Alanine <=> Pyruvate. L-Alanine + Glyoxylate <=> Pyruvate + Glycine (R00369, EC 2.6.1.-). Catalysed by 2-aminoadipate transaminase: AYR52_11250.
  2-(2'-Methylthio)ethylmalic acid <=> 3-(2'-Methylthio)ethylmalic acid (R08620, EC 4.2.1.170). Catalysed by 3-isopropylmalate/(R)-2-methylmalate dehydratase large subunit: AYR52_09600.
  Links 2-Oxo-5-methylthiopentanoic acid and Homomethionine. 2-Oxo-5-methylthiopentanoic acid + L-Amino acid <=> Homomethionine + 2-Oxo acid (R08622, EC 2.6.1.-). Catalysed by branched-chain amino acid aminotransferase: AYR52_11635.
  2-(3'-Methylthio)propylmalic acid <=> 3-(3'-Methylthio)propylmalic acid (R08624, EC 4.2.1.170). Catalysed by 3-isopropylmalate/(R)-2-methylmalate dehydratase large subunit: AYR52_09600.
  Links 2-Oxo-6-methylthiohexanoic acid and Dihomomethionine. 2-Oxo-6-methylthiohexanoic acid + L-Amino acid <=> Dihomomethionine + 2-Oxo acid (R08626, EC 2.6.1.-). Catalysed by branched-chain amino acid aminotransferase: AYR52_11635.
  2-(4'-Methylthio)butylmalic acid <=> 3-(4'-Methylthio)butylmalic acid (R08628, EC 4.2.1.170). Catalysed by 3-isopropylmalate/(R)-2-methylmalate dehydratase large subunit: AYR52_09600.
  2-(5'-Methylthio)pentylmalic acid <=> 3-(5'-Methylthio)pentylmalic acid (R08634, EC 4.2.1.170). Catalysed by 3-isopropylmalate/(R)-2-methylmalate dehydratase large subunit: AYR52_09600.
  2-(6'-Methylthio)hexylmalic acid <=> 3-(6'-Methylthio)hexylmalic acid (R08641, EC 4.2.1.170). Catalysed by 3-isopropylmalate/(R)-2-methylmalate dehydratase large subunit: AYR52_09600.
  2-(7'-Methylthio)heptylmalic acid <=> 3-(7'-Methylthio)heptylmalic acid (R08645, EC 4.2.1.170). Catalysed by 3-isopropylmalate/(R)-2-methylmalate dehydratase large subunit: AYR52_09600.

The pathway described above: 2-Oxocarboxylic acid metabolism - Loigolactobacillus backii
KEGG pathway lbt01210
Class: Pathway map

Modules complete in this genome:
  Valine/isoleucine biosynthesis, pyruvate => valine / 2-oxobutanoate => isoleucine (M00019)
  Ornithine biosynthesis, glutamate => ornithine (M00028)
  Citrate cycle, first carbon oxidation, oxaloacetate => 2-oxoglutarate (M00010)
  Leucine biosynthesis, 2-oxoisovalerate => 2-oxoisocaproate (M00432)
